A KEGG organism pathway
Organism: Bacteroides uniformis (Prokaryotes > Bacteria > Bacteroidota > Bacteroides)
Derived from the reference map by orthology, which does not show that the pathway is active here.

## Reaction sequence 1 (genes listed for only part of it)
1) IMP => Xanthosine 5'-phosphate. IMP + NAD+ + H2O <=> Xanthosine 5'-phosphate + NADH + H+ (R01130, EC 1.1.1.205). Catalysed by IMP dehydrogenase: guaB (Bun01g_01770).
2) Xanthosine 5'-phosphate => GMP. ATP + Xanthosine 5'-phosphate + Ammonia <=> AMP + Diphosphate + GMP (R01230, EC 6.3.5.2). Catalysed by GMP synthase (glutamine-hydrolysing): guaA (Bun01g_17240), guaA2 (Bun01g_17250). Alternatively: ATP + Xanthosine 5'-phosphate + L-Glutamine + H2O <=> AMP + Diphosphate + GMP + L-Glutamate (R01231, EC 6.3.5.2). Catalysed by GMP synthase (glutamine-hydrolysing): guaA, guaA2.
3) GMP <=> GDP. ATP + GMP <=> ADP + GDP (R00332, EC 2.7.4.8). Catalysed by guanylate kinase: gmk (Bun01g_36970).
4) GDP <=> GTP. Reaction R00330. No gene is listed for this step.

## Reaction sequence 2 (genes listed for only part of it)
1) AMP => IMP. Reaction R00181. No gene is listed for this step.
2) IMP => Inosine. IMP + H2O <=> Inosine + Orthophosphate (R01126, EC 3.1.3.5). Catalysed by 5'-nucleotidase: Bun01g_02790; 5'/3'-nucleotidase: surE (Bun01g_15380).
3) From the substrate of step 1: AMP => Adenosine. AMP + H2O <=> Adenosine + Orthophosphate (R00183, EC 3.1.3.5). Catalysed by 5'-nucleotidase: Bun01g_02790; 5'/3'-nucleotidase: surE.
4) Adenosine => Inosine. Adenosine + H2O <=> Inosine + Ammonia (R01560, EC 3.5.4.4). Catalysed by purine-nucleoside/S-methyl-5'-thioadenosine phosphorylase / adenosine deaminase: Bun01g_16780.
5) Inosine <=> Hypoxanthine. Inosine + Orthophosphate <=> Hypoxanthine + alpha-D-Ribose 1-phosphate (R01863, EC 2.4.2.1). Catalysed by purine-nucleoside phosphorylase: Bun01g_17730; purine-nucleoside/S-methyl-5'-thioadenosine phosphorylase / adenosine deaminase: Bun01g_16780.
6) Hypoxanthine => Xanthine. Reaction R01768 or R01769. No gene is listed for this step.
7) Xanthine => Urate. Reaction R02103 or R02107. No gene is listed for this step.

## Reaction sequence 3 (genes listed for only part of it)
1) IMP => N6-(1,2-Dicarboxyethyl)-AMP. GTP + IMP + L-Aspartate <=> GDP + Orthophosphate + N6-(1,2-Dicarboxyethyl)-AMP (R01135, EC 6.3.4.4). Catalysed by adenylosuccinate synthase: purA (Bun01g_17900).
2) N6-(1,2-Dicarboxyethyl)-AMP => AMP. N6-(1,2-Dicarboxyethyl)-AMP <=> Fumarate + AMP (R01083, EC 4.3.2.2). Catalysed by adenylosuccinate lyase: Bun01g_01650.
3) AMP <=> ADP. ATP + AMP <=> 2 ADP (R00127, EC 2.7.4.3). Catalysed by adenylate kinase: adk (Bun01g_16800).
4) ADP <=> ATP. Reaction R00331. No gene is listed for this step.

## Reaction sequence 4 (genes listed for only part of it)
1) UMP <=> UDP. ATP + UMP <=> ADP + UDP (R00158, EC 2.7.4.22). Catalysed by uridylate kinase: pyrH (Bun01g_14740).
2) UDP <=> UTP. Reaction R00156. No gene is listed for this step.
3) UTP => CTP. ATP + UTP + Ammonia <=> ADP + Orthophosphate + CTP (R00571, EC 6.3.4.2). Catalysed by CTP synthase: pyrG (Bun01g_26730). Alternatively: ATP + UTP + L-Glutamine + H2O <=> ADP + Orthophosphate + CTP + L-Glutamate (R00573, EC 6.3.4.2). Catalysed by CTP synthase: pyrG.
4) CTP <=> CDP. Reaction R00570. No gene is listed for this step.

## Reaction sequence 5 (genes listed for only part of it)
1) GMP => Guanosine. GMP + H2O <=> Guanosine + Orthophosphate (R01227, EC 3.1.3.5). Catalysed by 5'-nucleotidase: Bun01g_02790; 5'/3'-nucleotidase: surE.
2) Guanosine <=> Guanine. Guanosine + Orthophosphate <=> Guanine + alpha-D-Ribose 1-phosphate (R02147, EC 2.4.2.1). Catalysed by purine-nucleoside phosphorylase: Bun01g_17730; purine-nucleoside/S-methyl-5'-thioadenosine phosphorylase / adenosine deaminase: Bun01g_16780.
3) Guanine => Xanthine. Reaction R01676. No gene is listed for this step.
4) Xanthine => Urate. Reaction R02103 or R02107. No gene is listed for this step.

## Further reactions
* ADP => dADP. dADP + Thioredoxin disulfide + H2O <=> Thioredoxin + ADP (R02017, EC 1.17.4.1). Catalysed by ribonucleoside-diphosphate reductase alpha chain: Bun01g_00030.
* GDP => dGDP. dGDP + Thioredoxin disulfide + H2O <=> GDP + Thioredoxin (R02019, EC 1.17.4.1). Catalysed by ribonucleoside-diphosphate reductase alpha chain: Bun01g_00030.
* CDP => dCDP. dCDP + Thioredoxin disulfide + H2O <=> Thioredoxin + CDP (R02024, EC 1.17.4.1). Catalysed by ribonucleoside-diphosphate reductase alpha chain: Bun01g_00030.
* UDP <=> dUDP. dUDP + Thioredoxin disulfide + H2O <=> Thioredoxin + UDP (R02018, EC 1.17.4.1). Catalysed by ribonucleoside-diphosphate reductase alpha chain: Bun01g_00030.
* dUTP => dUMP. dUTP + H2O <=> dUMP + Diphosphate (R02100, EC 3.6.1.23). Catalysed by dUTP diphosphatase: dut (Bun01g_04330).
* dUMP => dTMP. dUMP + 5,10-Methylenetetrahydrofolate <=> Dihydrofolate + dTMP (R02101, EC 2.1.1.45). Catalysed by thymidylate synthase: thyA (Bun01g_37510).
* AMP => Adenine. AMP + H2O <=> Adenine + D-Ribose 5-phosphate (R00182, EC 3.2.2.4). Catalysed by AMP nucleosidase: Bun01g_28120.
* Adenine <=> AMP. AMP + Diphosphate <=> Adenine + 5-Phospho-alpha-D-ribose 1-diphosphate (R00190, EC 2.4.2.7). Catalysed by adenine phosphoribosyltransferase: apt (Bun01g_08790).
* Hypoxanthine => IMP. IMP + Diphosphate <=> Hypoxanthine + 5-Phospho-alpha-D-ribose 1-diphosphate (R01132, EC 2.4.2.8). Catalysed by hypoxanthine phosphoribosyltransferase: Bun01g_16810.
* dGTP => Deoxyguanosine. dGTP + H2O <=> Deoxyguanosine + Triphosphate (R01856, EC 3.1.5.1). Catalysed by dGTPase: Bun01g_04340.
* dGMP => Deoxyguanosine. dGMP + H2O <=> Deoxyguanosine + Orthophosphate (R01968, EC 3.1.3.5). Catalysed by 5'-nucleotidase: Bun01g_02790; 5'/3'-nucleotidase: surE.
* Deoxyguanosine <=> Guanine. Deoxyguanosine + Orthophosphate <=> Guanine + 2-Deoxy-D-ribose 1-phosphate (R01969, EC 2.4.2.1). Catalysed by purine-nucleoside phosphorylase: Bun01g_17730.
* Guanine => GMP. GMP + Diphosphate <=> Guanine + 5-Phospho-alpha-D-ribose 1-diphosphate (R01229, EC 2.4.2.8). Catalysed by hypoxanthine phosphoribosyltransferase: Bun01g_16810.
* dGMP <=> dGDP. ATP + dGMP <=> ADP + dGDP (R02090, EC 2.7.4.8). Catalysed by guanylate kinase: gmk.
* Uracil => UMP. UMP + Diphosphate <=> Uracil + 5-Phospho-alpha-D-ribose 1-diphosphate (R00966, EC 2.4.2.9). Catalysed by uracil phosphoribosyltransferase: upp (Bun01g_05440).
* UMP => Uridine. UMP + H2O <=> Uridine + Orthophosphate (R00963, EC 3.1.3.5). Catalysed by 5'-nucleotidase: Bun01g_02790; 5'/3'-nucleotidase: surE.
* Uridine => UMP. ATP + Uridine <=> ADP + UMP (R00964, EC 2.7.1.48). Catalysed by uridine kinase: Bun01g_04900, udk (Bun01g_35540).
* Uridine => UMP. GTP + Uridine <=> GDP + UMP (R00968, EC 2.7.1.48). Catalysed by uridine kinase: Bun01g_04900, udk.
* Uridine <=> Uracil. Uridine + Orthophosphate <=> Uracil + alpha-D-Ribose 1-phosphate (R01876, EC 2.4.2.3). Catalysed by uridine phosphorylase: Bun01g_20530.
* CMP => Cytidine. CMP + H2O <=> Cytidine + Orthophosphate (R00511, EC 3.1.3.5). Catalysed by 5'-nucleotidase: Bun01g_02790; 5'/3'-nucleotidase: surE.
* Cytidine => CMP. ATP + Cytidine <=> ADP + CMP (R00513, EC 2.7.1.48). Catalysed by uridine kinase: Bun01g_04900, udk.
* CMP <=> CDP. ATP + CMP <=> ADP + CDP (R00512, EC 2.7.4.25). Catalysed by CMP/dCMP kinase: cmk (Bun01g_37640).
* Cytidine => CMP. GTP + Cytidine <=> GDP + CMP (R00517, EC 2.7.1.48). Catalysed by uridine kinase: Bun01g_04900, udk.
* Cytidine => Uridine. Cytidine + H2O <=> Uridine + Ammonia (R01878, EC 3.5.4.5). Catalysed by cytidine deaminase: Bun01g_30310.
* dCMP => dUMP. dCMP + H2O <=> dUMP + Ammonia (R01663, EC 3.5.4.12). Catalysed by dCMP deaminase: Bun01g_17190.
* dUMP => Deoxyuridine. dUMP + H2O <=> Deoxyuridine + Orthophosphate (R02102, EC 3.1.3.5). Catalysed by 5'-nucleotidase: Bun01g_02790; 5'/3'-nucleotidase: surE.
* Deoxyuridine => dUMP. ATP + Deoxyuridine <=> ADP + dUMP (R02099, EC 2.7.1.21). Catalysed by thymidine kinase: tdk (Bun01g_14450).
* dCMP => Deoxycytidine. dCMP + H2O <=> Deoxycytidine + Orthophosphate (R01664, EC 3.1.3.5). Catalysed by 5'-nucleotidase: Bun01g_02790; 5'/3'-nucleotidase: surE.
* dCMP <=> dCDP. ATP + dCMP <=> ADP + dCDP (R01665, EC 2.7.4.25). Catalysed by CMP/dCMP kinase: cmk.
* Deoxycytidine => Deoxyuridine. Deoxycytidine + H2O <=> Deoxyuridine + Ammonia (R02485, EC 3.5.4.5). Catalysed by cytidine deaminase: Bun01g_30310.
* dTMP => Thymidine. dTMP + H2O <=> Thymidine + Orthophosphate (R01569, EC 3.1.3.5). Catalysed by 5'-nucleotidase: Bun01g_02790; 5'/3'-nucleotidase: surE.
* Thymidine => dTMP. ATP + Thymidine <=> ADP + dTMP (R01567, EC 2.7.1.21). Catalysed by thymidine kinase: tdk.
* dTTP => dTMP. dTTP + H2O <=> dTMP + Diphosphate (R11323, EC 3.6.1.-). Catalysed by nucleoside triphosphate pyrophosphatase: Bun01g_19350.
* Adenosine <=> Adenine. Adenosine + Orthophosphate <=> Adenine + alpha-D-Ribose 1-phosphate (R01561, EC 2.4.2.1). Catalysed by purine-nucleoside phosphorylase: Bun01g_17730; purine-nucleoside/S-methyl-5'-thioadenosine phosphorylase / adenosine deaminase: Bun01g_16780.
* Xanthine => Xanthosine 5'-phosphate. Xanthosine 5'-phosphate + Diphosphate <=> Xanthine + 5-Phospho-alpha-D-ribose 1-diphosphate (R02142, EC 2.4.2.8). Catalysed by hypoxanthine phosphoribosyltransferase: Bun01g_16810.
* Xanthosine 5'-phosphate => Xanthosine. Xanthosine 5'-phosphate + H2O <=> Xanthosine + Orthophosphate (R02719, EC 3.1.3.5). Catalysed by 5'-nucleotidase: Bun01g_02790; 5'/3'-nucleotidase: surE.
* Xanthosine <=> Xanthine. Xanthosine + Orthophosphate <=> Xanthine + alpha-D-Ribose 1-phosphate (R02297, EC 2.4.2.1). Catalysed by purine-nucleoside phosphorylase: Bun01g_17730.
* ATP => dATP. ATP + Formate <=> dATP + CO2 + H2O (R11634, EC 1.1.98.6). Catalysed by ribonucleoside-triphosphate reductase (formate): Bun01g_29760.
* GTP => dGTP. GTP + Formate <=> dGTP + CO2 + H2O (R11633, EC 1.1.98.6). Catalysed by ribonucleoside-triphosphate reductase (formate): Bun01g_29760.
* UTP => UMP. UTP + H2O <=> UMP + Diphosphate (R00662, EC 3.6.1.-). Catalysed by nucleoside triphosphate pyrophosphatase: Bun01g_19350.
* UTP => dUTP. UTP + Formate <=> dUTP + CO2 + H2O (R11635, EC 1.1.98.6). Catalysed by ribonucleoside-triphosphate reductase (formate): Bun01g_29760.
* CTP => CMP. CTP + H2O <=> CMP + Diphosphate (R00515, EC 3.6.1.-). Catalysed by nucleoside triphosphate pyrophosphatase: Bun01g_19350.
* CTP => dCTP. CTP + Formate <=> dCTP + CO2 + H2O (R11636, EC 1.1.98.6). Catalysed by ribonucleoside-triphosphate reductase (formate): Bun01g_29760.
* XTP => Xanthosine 5'-phosphate. XTP + H2O <=> Xanthosine 5'-phosphate + Diphosphate (R02720, EC 3.6.1.66). Catalysed by XTP/dITP diphosphohydrolase: Bun01g_08050.
* dITP => 2'-Deoxyinosine 5'-phosphate. dITP + H2O <=> 2'-Deoxyinosine 5'-phosphate + Diphosphate (R03531, EC 3.6.1.66). Catalysed by XTP/dITP diphosphohydrolase: Bun01g_08050.
* 2'-Deoxyinosine 5'-phosphate => Deoxyinosine. 2'-Deoxyinosine 5'-phosphate + H2O <=> Deoxyinosine + Orthophosphate (R12958, EC 3.1.3.5). Catalysed by 5'-nucleotidase: Bun01g_02790; 5'/3'-nucleotidase: surE.
* Deoxyinosine <=> Hypoxanthine. Deoxyinosine + Orthophosphate <=> Hypoxanthine + 2-Deoxy-D-ribose 1-phosphate (R02748, EC 2.4.2.1). Catalysed by purine-nucleoside phosphorylase: Bun01g_17730.
* dAMP <=> dADP. ATP + dAMP <=> ADP + dADP (R01547, EC 2.7.4.3). Catalysed by adenylate kinase: adk.
* dAMP => Deoxyadenosine. dAMP + H2O <=> Deoxyadenosine + Orthophosphate (R02088, EC 3.1.3.5). Catalysed by 5'-nucleotidase: Bun01g_02790; 5'/3'-nucleotidase: surE.
* Deoxyadenosine <=> Adenine. Deoxyadenosine + Orthophosphate <=> Adenine + 2-Deoxy-D-ribose 1-phosphate (R02557, EC 2.4.2.1). Catalysed by purine-nucleoside phosphorylase: Bun01g_17730.

This pathway is Nucleotide metabolism - Bacteroides uniformis.
KEGG pathway bun01232
Class: Pathway map
